Cardiolipin Biosynthesis CL(14:0/14:0/18:2(9Z,12Z)/22:5(7Z,10Z,13Z,16Z,19Z)) (SMP0273368)

Organism: Mus musculus
Category: Metabolite Pathway / Metabolic

Summary:
Cardiolipin (CL) is an important component of the inner mitochondrial membrane where it constitutes about 20% of the total lipid composition. It is essential for the optimal function of numerous enzymes that are involved in mitochondrial energy metabolism (Wikipedia). Cardiolipin biosynthesis occurs mainly in the mitochondria, but there also exists an alternative synthesis route for CDP-diacylglycerol that takes place in the endoplasmic reticulum. This second route may supplement this pathway. All membrane-localized enzymes are coloured dark green in the image. First, dihydroxyacetone phosphate (or glycerone phosphate) from glycolysis is used by the cytosolic enzyme glycerol-3-phosphate dehydrogenase [NAD(+)] to synthesize sn-glycerol 3-phosphate. Second, the mitochondrial outer membrane enzyme glycerol-3-phosphate acyltransferase esterifies an acyl-group to the sn-1 position of sn-glycerol 3-phosphate to form 1-acyl-sn-glycerol 3-phosphate (lysophosphatidic acid or LPA). Third, the enzyme 1-acyl-sn-glycerol-3-phosphate acyltransferase converts LPA into phosphatidic acid (PA or 1,2-diacyl-sn-glycerol 3-phosphate) by esterifying an acyl-group to the sn-2 position of the glycerol backbone. PA is then transferred to the inner mitochondrial membrane to continue cardiolipin synthesis. Fourth, magnesium-dependent phosphatidate cytidylyltransferase catalyzes the conversion of PA into CDP-diacylglycerol. Fifth, CDP-diacylglycerol--glycerol-3-phosphate 3-phosphatidyltransferase synthesizes phosphatidylglycerophosphate (PGP). Sixth, phosphatidylglycerophosphatase and protein-tyrosine phosphatase dephosphorylates PGP to form phosphatidylglycerol (PG). Last, cardiolipin synthase catalyzes the synthesis of cardiolipin by transferring a phosphatidyl group from a second CDP-diacylglycerol to PG. It requires a divalent metal cation cofactor.

Proteins:
Glycerol-3-phosphate dehydrogenase [NAD(+)], cytoplasmic (Gpd1, P13707); Glycerol-3-phosphate dehydrogenase [NAD(+)], cytoplasmic (Gpd1, Q5DTS5); 1-Acyl-sn-glycerol-3-phosphate acyltransferase epsilon (Agpat5, Q9D1E8); 1-acyl-sn-glycerol-3-phosphate acyltransferase epsilon (Agpat5, Q8CGN6); Phosphatidate cytidylyltransferase 2 (Cds2, Q99L43); Phosphatidate cytidylyltransferase 2 (Cds2, Q6NSU1); CDP-diacylglycerol--glycerol-3-phosphate 3-phosphatidyltransferase, mitochondrial (Pgs1, Q8BHF7); CDP-diacylglycerol--glycerol-3-phosphate 3-phosphatidyltransferase, mitochondrial (Pgs1, Q8R4R7); Phosphatidylglycerophosphatase and protein-tyrosine phosphatase 1 (Ptpmt1, Q66GT5); Phosphatidylglycerophosphatase and protein-tyrosine phosphatase 1 (Ptpmt1, Q9D622); Glycerol-3-phosphate acyltransferase; Cardiolipin synthase

Genes in the diagram:
Gpam, Crls1

Metabolites:
CDP-DG(14:0/14:0); CDP-DG(18:2(9Z,12Z)/22:5(7Z,10Z,13Z,16Z,19Z)); Coenzyme A; Cytidine monophosphate; Cytidine triphosphate; Dihydroxyacetone phosphate; Glycerol 3-phosphate; Hydrogen Ion; LysoPA(14:0/0:0); NAD; NADH; PA(14:0/14:0); PG(16:0/16:0); PGP(14:0/14:0); Phosphate; Pyrophosphate; Tetradecanoyl-CoA ; Water

Reactions among these elements:
1. Dihydroxyacetone phosphate + NADH => Glycerol 3-phosphate + NAD; enzyme: Glycerol-3-phosphate dehydrogenase [NAD(+)], cytoplasmic (Gpd1)
2. CDP-DG(14:0/14:0) + Glycerol 3-phosphate => PGP(14:0/14:0) + Cytidine monophosphate; enzyme: CDP-diacylglycerol--glycerol-3-phosphate 3-phosphatidyltransferase, mitochondrial
3. Tetradecanoyl-CoA  + Glycerol 3-phosphate => Coenzyme A + LysoPA(14:0/0:0); enzyme: Glycerol-3-phosphate acyltransferase (Gpam), glycerol-3-phosphate acyltransferase
4. LysoPA(14:0/0:0) + Tetradecanoyl-CoA  => Coenzyme A + PA(14:0/14:0); enzyme: 1-Acyl-sn-glycerol-3-phosphate acyltransferase epsilon

References:
PMID 3027100, PMID 3755721, PMID 3015943, PMID 1721057, PMID 16682971, PMID 16141072